Model Exported from COBRA Toolbox (emilpaulitz/PCM): cytokinin biosynthesis
Organism: an organism or community that the file does not name
9 reactions and 1 gene.

1. dimethylallyl-diphosphate:ATP dimethylallyltransferase, EC 2.5.1.112
   Adenosine 5-triphosphate + 4 H+, proton + Dimethylallyl_diphosphate => Diphosphate, Pyrophosphate + N6-Prenyladenosine 5'-triphosphate  (chloroplast)
   Genes: ATJea_1G33070

2. dimethylallyl-diphosphate:ADP dimethylallyltransferase, EC 2.5.1.112
   Adenosine 5-diphosphate + 3 H+, proton + Dimethylallyl_diphosphate => Diphosphate, Pyrophosphate + N6-Prenyladenosine 5'-diphosphate  (chloroplast)
   Genes: ATJea_1G33070

3. isopentenyladenosine-5'-diphosphate,NADPH---hemoprotein reductase:oxygen oxidoreductase (trans-zeatin-riboside-diphosphate-forming), EC 1.14.13.-
   O2, oxygen + H+, proton + [Reduced NADPH---hemoprotein reductase] + N6-Prenyladenosine 5'-diphosphate => H2O, water + [Oxidized NADPH---hemoprotein reductase] + trans-Zeatin riboside diphosphate  (chloroplast)

4. isopentenyladenosine-5'-diphosphate,NADPH---hemoprotein reductase:oxygen oxidoreductase (trans-zeatin-riboside-diphosphate-forming) (reversible), EC 1.14.13.-
   H2O, water + [Oxidized NADPH---hemoprotein reductase] + trans-Zeatin riboside diphosphate => O2, oxygen + H+, proton + [Reduced NADPH---hemoprotein reductase] + N6-Prenyladenosine 5'-diphosphate  (chloroplast)

5. trans-Zeatin riboside diphosphate dephosphorylation (reversible)
   Orthophosphate + 2 H+, proton + trans-Zeatin riboside monophosphate => H2O, water + trans-Zeatin riboside diphosphate  (chloroplast)

6. trans-Zeatin riboside diphosphate dephosphorylation
   H2O, water + trans-Zeatin riboside diphosphate => Orthophosphate + 2 H+, proton + trans-Zeatin riboside monophosphate  (chloroplast)

7. trans-Zeatin riboside monophosphate dephosphorylation (reversible)
   Orthophosphate + 2 H+, proton + trans-Zeatin riboside => H2O, water + trans-Zeatin riboside monophosphate  (chloroplast)

8. trans-Zeatin riboside monophosphate dephosphorylation
   H2O, water + trans-Zeatin riboside monophosphate => Orthophosphate + 2 H+, proton + trans-Zeatin riboside  (chloroplast)

9. trans-zeatin riboside transporter, precursor for zeatin/cytokininin production
   trans-Zeatin riboside [chloroplast] => trans-Zeatin riboside [cytosol]